Rhodosporidium toruloides-GEM_v1.3.0 (ranaabarghout/kinGEMs): Oxidative phosphorylation
Organism: Rhodotorula toruloides NP11
12 reactions and 23 genes.
The model file names no subsystems; reactions are grouped by the subsystem or pathway that their identifiers have in BiGG, VMH, KEGG or MetaCyc, so a group may be only a fragment of its pathway.

1. acetyl-CoA ACP transacylase (r_0099)
   acetyl-CoA + ACP1 => acetyl-ACP + coenzyme A  (mitochondrion)
   Genes: RHTO_01048
   Note: Included by getModelFromHomology

2. ATP synthase (r_0226), EC 3.6.3.14
   ADP [mitochondrion] + 3 H+ [cytoplasm] + phosphate [mitochondrion] => ATP [mitochondrion] + 2 H+ [mitochondrion] + H2O [mitochondrion]
   Note: Modeling reaction required for intercellular transport, gene unknown

3. ATPase, cytosolic (r_0227), EC 3.6.1.5, 3.6.3.6
   ATP [cytoplasm] + H2O [cytoplasm] => ADP [cytoplasm] + H+ [extracellular] + phosphate [cytoplasm]
   Genes: RHTO_00390
   Note: Included by getModelFromHomology

4. Heme O synthase (r_0531), EC 2.5.1.-
   farnesyl diphosphate + ferroheme b + H2O => diphosphate + heme o  (mitochondrion)
   Genes: RHTO_04291
   Note: Included by getModelFromHomology

5. inorganic diphosphatase (r_0568), EC 3.6.1.1
   diphosphate + H2O => H+ + 2 phosphate  (cytoplasm)
   Genes: RHTO_00177
   Note: Included by getModelFromHomology

6. inorganic diphosphatase (r_0569), EC 3.6.1.1
   diphosphate + H2O => H+ + 2 phosphate  (mitochondrion)
   Genes: RHTO_00177
   Note: Included by getModelFromHomology

7. succinate dehydrogenase (ubiquinone-6) (r_1021), EC 1.3.5.1
   succinate + ubiquinone-6 => fumarate + ubiquinol-6  (mitochondrion)
   Genes: RHTO_00723 and RHTO_05714 and RHTO_00534 and RHTO_06068
   Note: Included by getModelFromHomology

8. V-ATPase, Golgi (r_1085), EC 3.1.-.-, 3.6.3.14
   ATP [cytoplasm] + H+ [cytoplasm] + H2O [cytoplasm] => ADP [cytoplasm] + 2 H+ [Golgi] + phosphate [cytoplasm]
   Note: Modeling reaction required for intercellular transport, gene unknown

9. V-ATPase, vacuole (r_1086), EC 3.1.-.-, 3.6.3.14
   ATP [cytoplasm] + H+ [cytoplasm] + H2O [cytoplasm] => ADP [cytoplasm] + 2 H+ [vacuole] + phosphate [cytoplasm]
   Note: Modeling reaction required for intercellular transport, gene unknown

10. NADH dehydrogenase (complex I) (t_0001), EC 1.6.5.3
   5 H+ [mitochondrion] + NADH [mitochondrion] + ubiquinone-6 [mitochondrion] => 4 H+ [cytoplasm] + NAD [mitochondrion] + ubiquinol-6 [mitochondrion]
   Genes: RHTO_00906 and RHTO_00668 and RHTO_07027

11. ferrocytochrome-c:oxygen oxidoreductase (r_0438), EC 1.9.3.1
   ferrocytochrome c [mitochondrion] + 1.266 H+ [mitochondrion] + 0.25 oxygen [mitochondrion] => ferricytochrome c [mitochondrion] + 0.633 H+ [cytoplasm] + 0.5 H2O [mitochondrion]
   Genes: COX1 and COX2 and COX3 and RHTO_00755 and RHTO_05208 and RHTO_04577 and RHTO_01605 and RHTO_03666 and RHTO_01854 and RHTO_06415 and RHTO_06298 and RHTO_04910
   Note: Identified from homology, manual curation

12. ubiquinol:ferricytochrome c reductase (r_0439), EC 1.10.2.2
   2 ferricytochrome c [mitochondrion] + 1.266 H+ [mitochondrion] + ubiquinol-6 [mitochondrion] => 2 ferrocytochrome c [mitochondrion] + 2.532 H+ [cytoplasm] + ubiquinone-6 [mitochondrion]
   Note: Modeling reaction required for intercellular transport, gene unknown

Genes: RHTO_01048, RHTO_00390, COX1, COX2, COX3, RHTO_00755, RHTO_05208, RHTO_04577, RHTO_01605, RHTO_03666, RHTO_01854, RHTO_06415, RHTO_06298, RHTO_04910, RHTO_04291, RHTO_00177, RHTO_00723, RHTO_05714, RHTO_00534, RHTO_06068, RHTO_00906, RHTO_00668, RHTO_07027